# Chloroalkane and chloroalkene degradation - Escherichia coli O55:H7 RM12579 (EPEC)
KEGG pathway elr00625
Organism: Escherichia coli O55:H7 RM12579 (EPEC) (Prokaryotes > Bacteria > Enterobacteria > Escherichia)
Genes are placed on KEGG's reference pathway by orthology. The organism may not use every step.
Only part of this genome's gene assignments is listed here.
Class: Metabolism > Xenobiotics biodegradation and metabolism

Reactions
trans-3-Chloro-2-propene-1-ol => trans-3-Chloroallyl aldehyde. trans-3-Chloro-2-propene-1-ol + NAD+ <=> trans-3-Chloroallyl aldehyde + NADH + H+ (R05233, EC 1.1.1.1). Catalysed by S-(hydroxymethyl)glutathione dehydrogenase / alcohol dehydrogenase: ECO55CA74_02255; acetaldehyde dehydrogenase / alcohol dehydrogenase: ECO55CA74_07360; alcohol dehydrogenase, propanol-preferring: ECO55CA74_09010; alcohol dehydrogenase: ECO55CA74_20715.
cis-3-Chloro-2-propene-1-ol => cis-3-Chloroallyl aldehyde. cis-3-Chloro-2-propene-1-ol + NAD+ <=> cis-3-Chloroallyl aldehyde + NADH + H+ (R05234, EC 1.1.1.1). Catalysed by S-(hydroxymethyl)glutathione dehydrogenase / alcohol dehydrogenase: ECO55CA74_02255; acetaldehyde dehydrogenase / alcohol dehydrogenase: ECO55CA74_07360; alcohol dehydrogenase, propanol-preferring: ECO55CA74_09010; alcohol dehydrogenase: ECO55CA74_20715.
